One subsystem of EMBL GEMs Peptoniphilus duerdenii ATCC BAA 1640, a genome-scale metabolic model of Peptoniphilus duerdenii ATCC BAA 1640: 68 reactions and 23 genes.
The model file names no subsystems; reactions are grouped by the subsystem or pathway that their identifiers have in BiGG, VMH, KEGG or MetaCyc, so a group may be only a fragment of its pathway.

1. 1,2 diacylglycerol transport via flipping (periplasm to cytoplasm, n-C12:0)
   1,2-Diacyl-sn-glycerol (didodecanoyl, n-C12:0) [periplasm] -> 1,2-Diacyl-sn-glycerol (didodecanoyl, n-C12:0) [cytosol]

2. 1,2 diacylglycerol transport via flipping (periplasm to cytoplasm, n-C16:1)
   1,2-Diacyl-sn-glycerol (dihexadec-9-enoyl, n-C16:1) [periplasm] -> 1,2-Diacyl-sn-glycerol (dihexadec-9-enoyl, n-C16:1) [cytosol]

3. 1,2 diacylglycerol transport via flipping (periplasm to cytoplasm, n-C18:0)
   1,2-Diacyl-sn-glycerol (dioctadecanoyl, n-C18:0) [periplasm] -> 1,2-Diacyl-sn-glycerol (dioctadecanoyl, n-C18:0) [cytosol]

4. 2-Acyl-sn-glycero-3-phosphatidate (n-C16:0) transporter via facilitated diffusion (periplasm)
   2-hexadecanoyl-sn-glycerol 3-phosphate [periplasm] -> 2-hexadecanoyl-sn-glycerol 3-phosphate [cytosol]

5. 2-Acyl-sn-glycero-3-phosphoethanolamine (n-C12:0) transporter via facilitated diffusion (periplasm)
   2-Acyl-sn-glycero-3-phosphoethanolamine (n-C12:0) [periplasm] -> 2-Acyl-sn-glycero-3-phosphoethanolamine (n-C12:0) [cytosol]

6. 2-Acyl-sn-glycero-3-phosphoethanolamine (n-C14:0) transporter via facilitated diffusion (periplasm)
   2-Acyl-sn-glycero-3-phosphoethanolamine (n-C14:0) [periplasm] -> 2-Acyl-sn-glycero-3-phosphoethanolamine (n-C14:0) [cytosol]

7. 2-Acyl-sn-glycero-3-phosphoethanolamine (n-C16:0) transporter via facilitated diffusion (periplasm)
   2-Acyl-sn-glycero-3-phosphoethanolamine (n-C16:0) [periplasm] -> 2-Acyl-sn-glycero-3-phosphoethanolamine (n-C16:0) [cytosol]

8. 2-Acyl-sn-glycero-3-phosphoethanolamine (n-C18:0) transporter via facilitated diffusion (periplasm)
   2-Acyl-sn-glycero-3-phosphoethanolamine (n-C18:0) [periplasm] -> 2-Acyl-sn-glycero-3-phosphoethanolamine (n-C18:0) [cytosol]

9. 2-Acyl-sn-glycero-3-phosphoethanolamine (n-C18:1) transporter via facilitated diffusion (periplasm)
   2-Acyl-sn-glycero-3-phosphoethanolamine (n-C18:1) [periplasm] -> 2-Acyl-sn-glycero-3-phosphoethanolamine (n-C18:1) [cytosol]

10. 2-Acyl-sn-glycero-3-phosphoglycerol (n-C14:0) transporter via facilitated diffusion (periplasm)
   2-Acyl-sn-glycero-3-phosphoglycerol (n-C14:0) [periplasm] -> 2-Acyl-sn-glycero-3-phosphoglycerol (n-C14:0) [cytosol]

11. 2-Acyl-sn-glycero-3-phosphoglycerol (n-C16:0) transporter via facilitated diffusion (periplasm)
   2-Acyl-sn-glycero-3-phosphoglycerol (n-C16:0) [periplasm] -> 2-Acyl-sn-glycero-3-phosphoglycerol (n-C16:0) [cytosol]

12. 2-Acyl-sn-glycero-3-phosphoglycerol (n-C18:0) transporter via facilitated diffusion (periplasm)
   2-Acyl-sn-glycero-3-phosphoglycerol (n-C18:0) [periplasm] -> 2-Acyl-sn-glycero-3-phosphoglycerol (n-C18:0) [cytosol]

13. H+/Isovalerate symport (periplasm)
   H+ [periplasm] + 3-Methylbutanoic acid [periplasm] -> H+ [cytosol] + 3-Methylbutanoic acid [cytosol]

14. 5-Dehydro-D-gluconate transport via proton symport, reversible (periplasm)
   5-Dehydro-D-gluconate [periplasm] + H+ [periplasm] <-> 5-Dehydro-D-gluconate [cytosol] + H+ [cytosol]
   Genes: WP_008901030.1

15. Adenine transport via proton symport (reversible) (periplasm)
   Adenine [periplasm] + H+ [periplasm] <-> Adenine [cytosol] + H+ [cytosol]
   Genes: WP_008902198.1

16. D-alanyl-D-alanine (DalaDala) transport via ABC system (periplasm)
   ATP [cytosol] + H2O [cytosol] + D-Alanyl-D-alanine [periplasm] -> ADP [cytosol] + D-Alanyl-D-alanine [cytosol] + H+ [cytosol] + Phosphate [cytosol]
   Genes: (WP_008900980.1 and WP_008900981.1 and WP_008901696.1 and WP_008901810.1 and WP_040551260.1) or (WP_008900980.1 and WP_008901696.1 and WP_008901810.1 and WP_008902652.1 and WP_040551260.1)

17. L-alanine transport in via sodium symport (periplasm)
   L-Alanine [periplasm] + Sodium [periplasm] -> L-Alanine [cytosol] + Sodium [cytosol]
   Genes: WP_008901191.1

18. Aspartate transport via proton symport (2 H) (periplasm)
   L-Aspartate [periplasm] + 2 H+ [periplasm] -> L-Aspartate [cytosol] + 2 H+ [cytosol]
   Genes: WP_008901559.1

19. L-aspartate transport in via proton symport (periplasm)
   L-Aspartate [periplasm] + H+ [periplasm] -> L-Aspartate [cytosol] + H+ [cytosol]
   Genes: WP_008901724.1

20. Catechol transport via diffusion   periplasm
   Catechol [periplasm] <-> Catechol [cytosol]

21. L-Cysteinylglycine (Cys-Gly) transport via ABC system (periplasm)
   ATP [cytosol] + H2O [cytosol] + Cys-Gly [periplasm] -> ADP [cytosol] + Cys-Gly [cytosol] + H+ [cytosol] + Phosphate [cytosol]
   Genes: (WP_008900980.1 and WP_008900981.1 and WP_008901696.1 and WP_008901810.1 and WP_040551260.1) or (WP_008900980.1 and WP_008901696.1 and WP_008901810.1 and WP_008902652.1 and WP_040551260.1)

22. Formaldehyde transport via diffusion (periplasm)
   Formaldehyde [periplasm] <-> Formaldehyde [cytosol]
   Genes: none (spontaneous)

23. Iron (II) transport via ABC system (GTP) (periplasm)
   GTP [cytosol] + H2O [cytosol] + Fe2+ [periplasm] -> Fe2+ [cytosol] + GDP [cytosol] + H+ [cytosol] + Phosphate [cytosol]
   Genes: WP_008902700.1

24. Iron (III) transport via ABC system (GTP) (periplasm)
   GTP [cytosol] + H2O [cytosol] + Fe3+ [periplasm] -> Fe3+ [cytosol] + GDP [cytosol] + H+ [cytosol] + Phosphate [cytosol]
   Genes: WP_008902700.1

25. Fumarate transport via proton symport (2 H) (periplasm)
   Fumarate [periplasm] + 2 H+ [periplasm] -> Fumarate [cytosol] + 2 H+ [cytosol]
   Genes: WP_008901559.1

26. Succinate:fumarate antiporter (periplasm)
   Succinate [cytosol] + Fumarate [periplasm] <-> Fumarate [cytosol] + Succinate [periplasm]

27. Succinate transport via proton symport (2 H) (periplasm)
   2 H+ [periplasm] + Succinate [periplasm] -> 2 H+ [cytosol] + Succinate [cytosol]
   Genes: WP_008901559.1

28. Succinate transport out via proton antiport (periplasm)
   Succinate [cytosol] + H+ [periplasm] -> H+ [cytosol] + Succinate [periplasm]

29. D-gluconate transport via proton symport, reversible (periplasm)
   D-Gluconate [periplasm] + H+ [periplasm] <-> D-Gluconate [cytosol] + H+ [cytosol]
   Genes: WP_008901030.1

30. L-glutamate transport via proton symport, reversible (periplasm)
   L-Glutamate [periplasm] + H+ [periplasm] <-> L-Glutamate [cytosol] + H+ [cytosol]
   Genes: WP_008901724.1

31. Glycerol transport via channel (periplasm)
   Glycerol [cytosol] <-> Glycerol [periplasm]
   Genes: none (spontaneous)

32. Glycine transport in via sodium symport (periplasm)
   Glycine [periplasm] + Sodium [periplasm] -> Glycine [cytosol] + Sodium [cytosol]
   Genes: WP_008901191.1

33. Guanine transport in via proton symport (periplasm)
   Guanine [periplasm] + H+ [periplasm] -> Guanine [cytosol] + H+ [cytosol]
   Genes: WP_008902198.1

34. Guanine transport via diffusion (periplasm)
   Guanine [periplasm] <-> Guanine [cytosol]

35. H2O transport via diffusion (periplasm)
   H2O [periplasm] <-> H2O [cytosol]
   Genes: none (spontaneous)

36. L-histidine transport via ABC system (periplasm), EC 3.6.3.21
   ATP [cytosol] + H2O [cytosol] + L-Histidine [periplasm] -> ADP [cytosol] + H+ [cytosol] + L-Histidine [cytosol] + Phosphate [cytosol]

37. Hypoxanthine transport in via proton symport (periplasm)
   H+ [periplasm] + Hypoxanthine [periplasm] -> H+ [cytosol] + Hypoxanthine [cytosol]
   Genes: WP_008902198.1

38. Hypoxanthine transport (periplasm)
   Hypoxanthine [periplasm] <-> Hypoxanthine [cytosol]

39. L-idonate transport via proton symport, reversible (periplasm), EC 3.6.3
   H+ [periplasm] + L-Idonate [periplasm] <-> H+ [cytosol] + L-Idonate [cytosol]
   Genes: WP_008901030.1

40. L-isoleucine reversible transport via proton symport (periplasm)
   H+ [periplasm] + L-Isoleucine [periplasm] <-> H+ [cytosol] + L-Isoleucine [cytosol]
   Genes: WP_008902203.1

41. L-leucine reversible transport via proton symport (periplasm)
   H+ [periplasm] + L-Leucine [periplasm] <-> H+ [cytosol] + L-Leucine [cytosol]
   Genes: WP_008902203.1

42. Malate transport via proton symport (2 H) (periplasm)
   2 H+ [periplasm] + L-Malate [periplasm] -> 2 H+ [cytosol] + L-Malate [cytosol]
   Genes: WP_008901559.1

43. Phosphatidate transport via ABC system (n-C12:0, periplasm)
   ATP [cytosol] + H2O [cytosol] + 1,2-didodecanoyl-sn-glycerol 3-phosphate [cytosol] -> ADP [cytosol] + H+ [cytosol] + Phosphate [cytosol] + 1,2-didodecanoyl-sn-glycerol 3-phosphate [periplasm]
   Genes: WP_008901327.1 or WP_008901568.1 or WP_008901746.1

44. Phosphatidate transport via ABC system (n-C16:0, periplasm)
   ATP [cytosol] + H2O [cytosol] + 1,2-dihexadecanoyl-sn-glycerol 3-phosphate [cytosol] -> ADP [cytosol] + H+ [cytosol] + Phosphate [cytosol] + 1,2-dihexadecanoyl-sn-glycerol 3-phosphate [periplasm]
   Genes: WP_008901327.1 or WP_008901568.1 or WP_008901746.1

45. Phosphatidate transport via ABC system (n-C16:1, periplasm)
   ATP [cytosol] + H2O [cytosol] + 1,2-dihexadec-9-enoyl-sn-glycerol 3-phosphate [cytosol] -> ADP [cytosol] + H+ [cytosol] + Phosphate [cytosol] + 1,2-dihexadec-9-enoyl-sn-glycerol 3-phosphate [periplasm]
   Genes: WP_008901327.1 or WP_008901568.1 or WP_008901746.1

46. Phosphatidate transport via ABC system (n-C18:0, periplasm)
   ATP [cytosol] + H2O [cytosol] + 1,2-dioctadecanoyl-sn-glycerol 3-phosphate [cytosol] -> ADP [cytosol] + H+ [cytosol] + Phosphate [cytosol] + 1,2-dioctadecanoyl-sn-glycerol 3-phosphate [periplasm]
   Genes: WP_008901327.1 or WP_008901568.1 or WP_008901746.1

47. Phosphatidylethanolamine transport via ABC system (n-C12:0, periplasm)
   ATP [cytosol] + H2O [cytosol] + Phosphatidylethanolamine (didodecanoyl, n-C12:0) [cytosol] -> ADP [cytosol] + H+ [cytosol] + Phosphate [cytosol] + Phosphatidylethanolamine (didodecanoyl, n-C12:0) [periplasm]
   Genes: WP_008901327.1 or WP_008901359.1 or WP_008901568.1 or WP_008901746.1

48. Phosphatidylethanolamine transport via ABC system (n-C14:0, periplasm)
   ATP [cytosol] + H2O [cytosol] + Phosphatidylethanolamine (ditetradecanoyl, n-C14:0) [cytosol] -> ADP [cytosol] + H+ [cytosol] + Phosphate [cytosol] + Phosphatidylethanolamine (ditetradecanoyl, n-C14:0) [periplasm]
   Genes: WP_008901327.1 or WP_008901568.1 or WP_008901746.1

49. Phosphatidylethanolamine transport via ABC system (n-C16:0, periplasm)
   ATP [cytosol] + H2O [cytosol] + Phosphatidylethanolamine (dihexadecanoyl, n-C16:0) [cytosol] -> ADP [cytosol] + H+ [cytosol] + Phosphate [cytosol] + Phosphatidylethanolamine (dihexadecanoyl, n-C16:0) [periplasm]
   Genes: WP_008901327.1 or WP_008901359.1 or WP_008901568.1 or WP_008901746.1

50. Phosphatidylethanolamine transport via ABC system (n-C18:0, periplasm)
   ATP [cytosol] + H2O [cytosol] + Phosphatidylethanolamine (dioctadecanoyl, n-C18:0) [cytosol] -> ADP [cytosol] + H+ [cytosol] + Phosphate [cytosol] + Phosphatidylethanolamine (dioctadecanoyl, n-C18:0) [periplasm]
   Genes: WP_008901327.1 or WP_008901359.1 or WP_008901568.1 or WP_008901746.1

51. Phosphatidylethanolamine transport via ABC system (n-C18:1, periplasm)
   ATP [cytosol] + H2O [cytosol] + Phosphatidylethanolamine (dioctadec-11-enoyl, n-C18:1) [cytosol] -> ADP [cytosol] + H+ [cytosol] + Phosphate [cytosol] + Phosphatidylethanolamine (dioctadec-11-enoyl, n-C18:1) [periplasm]
   Genes: WP_008901327.1 or WP_008901359.1 or WP_008901568.1 or WP_008901746.1

52. Phosphatidylglycerol transport via ABC system (n-C14:0, periplasm)
   ATP [cytosol] + H2O [cytosol] + Phosphatidylglycerol (ditetradecanoyl, n-C14:0) [cytosol] -> ADP [cytosol] + H+ [cytosol] + Phosphate [cytosol] + Phosphatidylglycerol (ditetradecanoyl, n-C14:0) [periplasm]
   Genes: WP_008901327.1 or WP_008901568.1 or WP_008901746.1

53. Phosphatidylglycerol transport via ABC system (n-C16:0, periplasm)
   ATP [cytosol] + H2O [cytosol] + Phosphatidylglycerol (dihexadecanoyl, n-C16:0) [cytosol] -> ADP [cytosol] + H+ [cytosol] + Phosphate [cytosol] + Phosphatidylglycerol (dihexadecanoyl, n-C16:0) [periplasm]
   Genes: WP_008901327.1 or WP_008901568.1 or WP_008901746.1

54. Phosphatidylglycerol transport via ABC system (n-C16:1, periplasm)
   ATP [cytosol] + H2O [cytosol] + Phosphatidylglycerol (dihexadec-9-enoyl, n-C16:1) [cytosol] -> ADP [cytosol] + H+ [cytosol] + Phosphate [cytosol] + Phosphatidylglycerol (dihexadec-9-enoyl, n-C16:1) [periplasm]
   Genes: WP_008901327.1 or WP_008901568.1 or WP_008901746.1

55. Phosphatidylglycerol transport via ABC system (n-C18:0, periplasm)
   ATP [cytosol] + H2O [cytosol] + Phosphatidylglycerol (dioctadecanoyl, n-C18:0) [cytosol] -> ADP [cytosol] + H+ [cytosol] + Phosphate [cytosol] + Phosphatidylglycerol (dioctadecanoyl, n-C18:0) [periplasm]
   Genes: WP_008901327.1 or WP_008901568.1 or WP_008901746.1

56. Phosphatidylglycerophosphate transport via ABC system (n-C12:0, periplasm)
   ATP [cytosol] + H2O [cytosol] + Phosphatidylglycerophosphate (didodecanoyl, n-C12:0) [cytosol] -> ADP [cytosol] + H+ [cytosol] + Phosphate [cytosol] + Phosphatidylglycerophosphate (didodecanoyl, n-C12:0) [periplasm]
   Genes: WP_008901327.1 or WP_008901359.1 or WP_008901568.1 or WP_008901746.1

57. Phosphatidylglycerophosphate transport via ABC system (n-C14:0, periplasm)
   ATP [cytosol] + H2O [cytosol] + Phosphatidylglycerophosphate (ditetradecanoyl, n-C14:0) [cytosol] -> ADP [cytosol] + H+ [cytosol] + Phosphate [cytosol] + Phosphatidylglycerophosphate (ditetradecanoyl, n-C14:0) [periplasm]
   Genes: WP_008901327.1 or WP_008901568.1 or WP_008901746.1

58. Phosphatidylglycerophosphate transport via ABC system (n-C16:0, periplasm)
   ATP [cytosol] + H2O [cytosol] + Phosphatidylglycerophosphate (dihexadecanoyl, n-C16:0) [cytosol] -> ADP [cytosol] + H+ [cytosol] + Phosphate [cytosol] + Phosphatidylglycerophosphate (dihexadecanoyl, n-C16:0) [periplasm]
   Genes: WP_008901327.1 or WP_008901359.1 or WP_008901568.1 or WP_008901746.1

59. Phosphatidylglycerophosphate transport via ABC system (n-C16:1, periplasm)
   ATP [cytosol] + H2O [cytosol] + Phosphatidylglycerophosphate (dihexadec-9-enoyl, n-C16:1) [cytosol] -> ADP [cytosol] + H+ [cytosol] + Phosphate [cytosol] + Phosphatidylglycerophosphate (dihexadec-9-enoyl, n-C16:1) [periplasm]
   Genes: WP_008901327.1 or WP_008901359.1 or WP_008901568.1 or WP_008901746.1

60. Inorganic diphosphatase (one proton translocation) (periplasm), EC 3.6.1.1
   H2O [cytosol] + Diphosphate [cytosol] -> 2 Phosphate [cytosol] + H+ [periplasm]
   Genes: WP_008902704.1

61. L-Prolinylglycine (Pro-Gly) transport via ABC system (periplasm)
   ATP [cytosol] + H2O [cytosol] + L-Prolinylglycine [periplasm] -> ADP [cytosol] + H+ [cytosol] + Phosphate [cytosol] + L-Prolinylglycine [cytosol]
   Genes: (WP_008900980.1 and WP_008900981.1 and WP_008901696.1 and WP_008901810.1 and WP_040551260.1) or (WP_008900980.1 and WP_008901696.1 and WP_008901810.1 and WP_008902652.1 and WP_040551260.1)

62. Putrescine transport via ABC system (periplasm), EC 3.6.3.31
   ATP [cytosol] + H2O [cytosol] + Putrescine [periplasm] -> ADP [cytosol] + H+ [cytosol] + Phosphate [cytosol] + Putrescine [cytosol]
   Genes: WP_008901834.1

63. D-ribose transport via ABC system (periplasm), EC 3.6.3.17
   ATP [cytosol] + H2O [cytosol] + D-Ribose [periplasm] -> ADP [cytosol] + H+ [cytosol] + Phosphate [cytosol] + D-Ribose [cytosol]
   Genes: WP_008902200.1

64. L-valine reversible transport via proton symport (periplasm)
   H+ [periplasm] + L-Valine [periplasm] <-> H+ [cytosol] + L-Valine [cytosol]
   Genes: WP_008902203.1

65. L-cysteine export via ABC system (cytoplasm to periplasm), EC 3.6.3.21
   ATP [cytosol] + L-Cysteine [cytosol] + H2O [cytosol] -> ADP [cytosol] + H+ [cytosol] + Phosphate [cytosol] + L-Cysteine [periplasm]
   Genes: WP_008902169.1 and WP_008902170.1

66. L-cysteine uptake via ABC system (periplasm), EC 3.6.3.21
   ATP [cytosol] + H2O [cytosol] + L-Cysteine [periplasm] -> ADP [cytosol] + L-Cysteine [cytosol] + H+ [cytosol] + Phosphate [cytosol]

67. Glutathione export via ABC system (cytoplasm to periplasm)
   ATP [cytosol] + Reduced glutathione [cytosol] + H2O [cytosol] -> ADP [cytosol] + H+ [cytosol] + Phosphate [cytosol] + Reduced glutathione [periplasm]
   Genes: WP_008901746.1 or (WP_008902169.1 and WP_008902170.1)

68. Reduced glutathione via ABC system (periplasm)
   ATP [cytosol] + H2O [cytosol] + Reduced glutathione [periplasm] -> ADP [cytosol] + Reduced glutathione [cytosol] + H+ [cytosol] + Phosphate [cytosol]
   Genes: WP_008900980.1 and WP_008900981.1 and WP_008901699.1 and WP_008901810.1

Genes: WP_008901030.1, WP_008902198.1, WP_008900980.1, WP_008900981.1, WP_008901696.1, WP_008901810.1, WP_040551260.1, WP_008902652.1, WP_008901191.1, WP_008901559.1, WP_008901724.1, WP_008902169.1, WP_008902170.1, WP_008902700.1, WP_008901746.1, WP_008901699.1, WP_008902203.1, WP_008901327.1, WP_008901568.1, WP_008901359.1, WP_008902704.1, WP_008901834.1, WP_008902200.1

Subsystem: Transport, Inner Membrane